Pathway: O-Antigen nucleotide sugar biosynthesis - Rhizobium leguminosarum bv. trifolii WSM1689
KEGG pathway rlb00541
Organism: Rhizobium leguminosarum bv. trifolii WSM1689 (Prokaryotes > Bacteria > Alphaproteobacteria > Rhizobium)
Derived from the reference map by orthology, which does not show that the pathway is active here.
Class: Metabolism > Glycan biosynthesis and metabolism

## dTDP-L-Rha biosynthesis, Glc-1P => dTDP-L-Rha (module M00793, complete in this genome)
(1) D-Glucose 1-phosphate => dTDP-glucose. dTTP + D-Glucose 1-phosphate <=> Diphosphate + dTDP-glucose (R02328, EC 2.7.7.24). Catalysed by glucose-1-phosphate thymidylyltransferase: RLEG3_12075, RLEG3_16735.
(2) dTDP-glucose => dTDP-4-oxo-6-deoxy-D-glucose. dTDP-glucose <=> dTDP-4-oxo-6-deoxy-D-glucose + H2O (R06513, EC 4.2.1.46). Catalysed by dTDP-glucose 4,6-dehydratase: RLEG3_12180, RLEG3_16745.
(3) dTDP-4-oxo-6-deoxy-D-glucose <=> dTDP-4-dehydro-beta-L-rhamnose (R06514, EC 5.1.3.13). Catalysed by dTDP-4-dehydrorhamnose 3,5-epimerase: RLEG3_33695, RLEG3_16750.
(4) dTDP-4-dehydro-beta-L-rhamnose => dTDP-L-rhamnose. dTDP-L-rhamnose + NADP+ <=> dTDP-4-dehydro-beta-L-rhamnose + NADPH + H+ (R02777, EC 1.1.1.133). Catalysed by dTDP-4-dehydrorhamnose reductase: RLEG3_16740.

## UDP-QuiNAc biosynthesis, UDP-GlcNAc => UDP-QuiNAc (module M01009, complete in this genome)
(1) UDP-N-acetyl-alpha-D-glucosamine => UDP-2-acetamido-4-dehydro-2,6-dideoxyglucose. UDP-N-acetyl-alpha-D-glucosamine <=> UDP-2-acetamido-4-dehydro-2,6-dideoxyglucose + H2O (R10266, EC 4.2.1.135). Catalysed by UDP-N-acetylglucosamine 4,6-dehydratase: RLEG3_00770.
(2) UDP-2-acetamido-4-dehydro-2,6-dideoxyglucose => UDP-2-acetamido-2,6-dideoxy-alpha-D-glucose. UDP-2-acetamido-4-dehydro-2,6-dideoxyglucose + NADPH + H+ <=> UDP-2-acetamido-2,6-dideoxy-alpha-D-glucose + NADP+ (R12556, EC 1.1.1.426). Catalysed by UDP-N-acetyl-alpha-D-quinovosamine dehydrogenase: RLEG3_24835. Alternatively: UDP-2-acetamido-4-dehydro-2,6-dideoxyglucose + NADH + H+ <=> UDP-2-acetamido-2,6-dideoxy-alpha-D-glucose + NAD+ (R12760, EC 1.1.1.426). Catalysed by UDP-N-acetyl-alpha-D-quinovosamine dehydrogenase: RLEG3_24835.

## GDP-D-Rha biosynthesis, GDP-Man => GDP-D-Rha (module M01018, complete in this genome)
(1) GDP-mannose => GDP-4-dehydro-6-deoxy-D-mannose. GDP-mannose <=> GDP-4-dehydro-6-deoxy-D-mannose + H2O (R00888, EC 4.2.1.47). Catalysed by GDPmannose 4,6-dehydratase: RLEG3_12185, RLEG3_00380.
(2) GDP-4-dehydro-6-deoxy-D-mannose => GDP-6-deoxy-D-mannose. GDP-6-deoxy-D-mannose + NAD+ <=> GDP-4-dehydro-6-deoxy-D-mannose + NADH + H+ (R03397, EC 1.1.1.281). Catalysed by GDP-4-dehydro-6-deoxy-D-mannose reductase: RLEG3_12110. Alternatively: GDP-6-deoxy-D-mannose + NADP+ <=> GDP-4-dehydro-6-deoxy-D-mannose + NADPH + H+ (R03399, EC 1.1.1.281). Catalysed by GDP-4-dehydro-6-deoxy-D-mannose reductase: RLEG3_12110.

## CDP-Tyv biosynthesis, Glc-1P => CDP-Par => CDP-Tyv (module M01029, partly present)
(1) D-Glucose 1-phosphate <=> CDP-glucose. CTP + D-Glucose 1-phosphate <=> Diphosphate + CDP-glucose (R00956, EC 2.7.7.33). Catalysed by glucose-1-phosphate cytidylyltransferase: RLEG3_33710.
(2) CDP-glucose => CDP-4-dehydro-6-deoxy-D-glucose. CDP-glucose <=> CDP-4-dehydro-6-deoxy-D-glucose + H2O (R02426, EC 4.2.1.45). Catalysed by CDP-glucose 4,6-dehydratase: RLEG3_33705.
(3) CDP-4-dehydro-6-deoxy-D-glucose => CDP-4-dehydro-3,6-dideoxy-D-glucose. Reaction R03391 or R03392. No gene is listed for this step.
(4) CDP-4-dehydro-3,6-dideoxy-D-glucose => CDP-3,6-dideoxy-D-glucose. Reaction R04265. No gene is listed for this step.
(5) CDP-3,6-dideoxy-D-glucose <=> CDP-3,6-dideoxy-D-mannose (R04266, EC 5.1.3.10). Catalysed by CDP-paratose 2-epimerase: RLEG3_32965.

## GDP-D-Rha4N biosynthesis, Fru-6P => GDP-D-Rha4N (module M01006, partly present)
(1) D-Fructose 6-phosphate => D-Mannose 6-phosphate. Reaction R00772. No gene is listed for this step.
(2) D-Mannose 6-phosphate <=> D-Mannose 1-phosphate (R01818, EC 5.4.2.8). Catalysed by phosphomannomutase: RLEG3_26770.
(3) D-Mannose 1-phosphate <=> GDP-mannose. GTP + D-Mannose 1-phosphate <=> Diphosphate + GDP-mannose (R00885, EC 2.7.7.13). Catalysed by mannose-1-phosphate guanylyltransferase: RLEG3_26775.
(4) GDP-mannose => GDP-4-dehydro-6-deoxy-D-mannose. Reaction R00888 (RLEG3_12185, RLEG3_00380), as in step 1 of module M01018.
(5) GDP-4-dehydro-6-deoxy-D-mannose => GDP-4-amino-4,6-dideoxy-alpha-D-mannose. GDP-4-amino-4,6-dideoxy-alpha-D-mannose + 2-Oxoglutarate <=> GDP-4-dehydro-6-deoxy-D-mannose + L-Glutamate (R10460, EC 2.6.1.102). Catalysed by perosamine synthetase: RLEG3_02630.

## Further reactions
  UDP-glucose => UDP-glucuronate. UDP-glucose + H2O + 2 NAD+ <=> UDP-glucuronate + 2 NADH + 2 H+ (R00286, EC 1.1.1.22). Catalysed by UDPglucose 6-dehydrogenase: RLEG3_26735.
  UDP-N-acetyl-alpha-D-glucosamine => UDP-N-acetyl-2-amino-2-deoxy-D-glucuronate. UDP-N-acetyl-alpha-D-glucosamine + 2 NAD+ + H2O <=> UDP-N-acetyl-2-amino-2-deoxy-D-glucuronate + 2 NADH + 2 H+ (R00421, EC 1.1.1.136). Catalysed by UDP-N-acetyl-D-glucosamine dehydrogenase: RLEG3_05980.
  UDP-2-acetamido-3-amino-2,3-dideoxy-alpha-D-glucuronate => UDP-2,3-diacetamido-2,3-dideoxy-alpha-D-glucuronate. Acetyl-CoA + UDP-2-acetamido-3-amino-2,3-dideoxy-alpha-D-glucuronate <=> CoA + UDP-2,3-diacetamido-2,3-dideoxy-alpha-D-glucuronate (R10100, EC 2.3.1.201). Catalysed by UDP-2-acetamido-3-amino-2,3-dideoxy-glucuronate N-acetyltransferase: RLEG3_00290.
  GDP-4-dehydro-6-deoxy-D-mannose => GDP-L-fucose. GDP-L-fucose + NADP+ <=> GDP-4-dehydro-6-deoxy-D-mannose + NADPH + H+ (R05692, EC 1.1.1.271). Catalysed by GDP-L-fucose synthase: RLEG3_12190, RLEG3_00385.
  D-Glucose 1-phosphate <=> UDP-glucose. UTP + D-Glucose 1-phosphate <=> Diphosphate + UDP-glucose (R00289, EC 2.7.7.9). Catalysed by UTP--glucose-1-phosphate uridylyltransferase: RLEG3_29110.
  N-Acetyl-alpha-D-glucosamine 1-phosphate => UDP-N-acetyl-alpha-D-glucosamine. UTP + N-Acetyl-alpha-D-glucosamine 1-phosphate <=> Diphosphate + UDP-N-acetyl-alpha-D-glucosamine (R00416, EC 2.7.7.23). Catalysed by bifunctional UDP-N-acetylglucosamine pyrophosphorylase / glucosamine-1-phosphate N-acetyltransferase: glmU (RLEG3_20100).

## Other genes on the map
  RLEG3_11160: UDP-glucose 4-epimerase [K01784; EC 5.1.3.2]
  RLEG3_01570: epimerase [K01784; EC 5.1.3.2]
  RLEG3_00270: NAD-dependent epimerase [K01784; EC 5.1.3.2]
  RLEG3_31900: UDP-glucose 4-epimerase [K01784; EC 5.1.3.2]
  RLEG3_28700: NAD-dependent epimerase [K01784; EC 5.1.3.2]
  RLEG3_26790: UDP-glucuronate 5'-epimerase [K08679; EC 5.1.3.6]

## Modules complete in this genome
  dTDP-L-Rha biosynthesis, Glc-1P => dTDP-L-Rha (M00793)
  GDP-L-Fuc biosynthesis, GDP-Man => GDP-L-Fuc (M01016)
  UDP-QuiNAc biosynthesis, UDP-GlcNAc => UDP-QuiNAc (M01009)
  GDP-D-Rha biosynthesis, GDP-Man => GDP-D-Rha (M01018)
